AGORA2 Staphylococcus aureus M0240: Vitamin B2 metabolism
Organism: Staphylococcus aureus M0240
14 reactions and 13 genes.

1. 3,4-Dihydroxy-2-butanone-4-phosphate synthase, EC 4.1.99.12
   D-ribulose 5-phosphate(2-) -> 3,4-dihydroxy-2-butanone 4-phosphate + Formate + proton  (cytosol)
   Genes: 1224923.3.1669_6.peg

2. riboflavin synthase, EC 2.5.1.9
   4-(1-D-Ribitylamino)-5-aminouracil + 3,4-dihydroxy-2-butanone 4-phosphate -> 6,7-Dimethyl-8-(1-D-ribityl)lumazine + 2 Water + hydrogenphosphate  (cytosol)
   Genes: 1224923.3.1668_8.peg

3. riboflavin synthase, EC 2.5.1.9
   2 6,7-Dimethyl-8-(1-D-ribityl)lumazine -> 4-(1-D-Ribitylamino)-5-aminouracil + Riboflavin  (cytosol)
   Genes: 1224923.3.1670_10.peg

4. Riboflavin Kinase, EC 2.7.1.26
   ATP + Riboflavin -> ADP + FMN + proton  (cytosol)
   Genes: 1224923.3.1168_17_19.peg

5. FMN Adenylyltransferase, EC 2.7.7.2
   ATP + FMN + proton -> Flavin adenine dinucleotide oxidized + Diphosphate  (cytosol)
   Genes: 1224923.3.1168_17_19.peg

6. FMN reductase, EC 1.5.1.29
   FMN + proton + Nicotinamide adenine dinucleotide - reduced -> Reduced FMN + Nicotinamide adenine dinucleotide  (cytosol)
   Genes: B956_RS09000

7. diaminohydroxyphosphoribosylaminopryrimidine deaminase (25drapp), EC 3.5.4.26
   2,5-Diamino-6-(ribosylamino)-4-(3H)-pyrimidinone 5-phosphate + Water + proton -> 5-Amino-6-(5-phosphoribosylamino)uracil + Ammonium  (cytosol)
   Genes: 1224923.3.1671_2_5.peg

8. 5-amino-6-(5-phosphoribosylamino)uracil reductase, EC 1.1.1.193
   5-Amino-6-(5-phosphoribosylamino)uracil + proton + Nicotinamide adenine dinucleotide phosphate - reduced -> 5-Amino-6-(5-phosphoribitylamino)uracil + Nicotinamide adenine dinucleotide phosphate  (cytosol)
   Genes: 1224923.3.1671_2_5.peg

9. pyrimidine phosphatase, EC 3.1.3.-
   5-Amino-6-(5-phosphoribitylamino)uracil + Water -> 4-(1-D-Ribitylamino)-5-aminouracil + hydrogenphosphate  (cytosol)
   Genes: 1224923.3.849.peg

10. Ferroxidase, EC 1.16.3.1
   4 Fe2+ + 4 proton + O2 -> 4 Fe3+ + 2 Water  (cytosol)
   Genes: B956_RS04545

11. GTP cyclohydrolase II, EC 3.5.4.25
   GTP + 3 Water -> 2,5-Diamino-6-hydroxy-4-(5-phosphoribosylamino)-pyrimidine + Formate + 2 proton + Diphosphate  (cytosol)
   Genes: 1224923.3.1669_6.peg

12. diaminohydroxyphosphoribosylaminopyrimidine deaminase, EC 3.5.4.26
   2,5-Diamino-6-hydroxy-4-(5-phosphoribosylamino)-pyrimidine + Water + proton -> 5-Amino-6-(5-phosphoribosylamino)uracil + Ammonium  (cytosol)
   Genes: B956_RS16140 and B956_RS16140

13. GTP diphosphokinase, EC 2.7.6.5
   ATP + GTP -> AMP + Guanosine 3-diphosphate 5-triphosphate + proton  (cytosol)
   Genes: B956_RS15460 or (B956_RS06335 or B956_RS12285)

14. 5-Nucleotidase (dTMP), EC 3.1.3.35, 3.1.3.5, 3.1.3.89
   Water + NMN -> hydrogenphosphate + N-Ribosylnicotinamide  (cytosol)
   Genes: B956_RS07465

Genes: 1224923.3.1671_2_5.peg, 1224923.3.1669_6.peg, B956_RS16140, B956_RS04545, 1224923.3.1168_17_19.peg, B956_RS09000, B956_RS15460, B956_RS06335, B956_RS12285, B956_RS07465, 1224923.3.849.peg, 1224923.3.1668_8.peg, 1224923.3.1670_10.peg